Alanine, aspartate and glutamate metabolism in Enterococcus durans
Subsystem of 53345.74 (emmamglass/PATHGENN), a genome-scale metabolic model of Enterococcus durans. It holds 18 reactions and 23 genes.
The model file names no subsystems; reactions are grouped by the subsystem or pathway that their identifiers have in BiGG, VMH, KEGG or MetaCyc, so a group may be only a fragment of its pathway.
The model names genes by KEGG entries, such as edu:LIU_02910. These are probably homologs, not this organism's own genes.

1. Succinate-Semialdehyde Dehydrogenase (Nad(P)+), EC 1.2.1.16, 1.2.1.79
   4-Oxobutanoate + H2O + NADP ⇌ NADPH + Succinate + 2 H+  (cytosol)
   Genes: edu:LIU_02910

2. Succinate-semialdehyde dehydrogenase, EC 1.2.1.16, 1.2.1.24
   H2O + NAD + 4-Oxobutanoate ⇌ NADH + Succinate + 2 H+  (cytosol)
   Genes: edu:LIU_02910

3. (S)-1-Pyrroline-5-Carboxylate:Nad+ Oxidoreductase, EC 1.5.1.12
   1-Pyrroline-5-carboxylate + 2 H2O + NAD → NADH + L-Glutamate + H+  (cytosol)

4. GLUDC, EC 4.1.1.15
   L-Glutamate + H+ → GABA + CO2  (cytosol)
   Genes: vni:VIBNI_A2557

5. Glutamate-Ammonia Ligase, EC 6.3.1.2
   ATP + NH3 + L-Glutamate → ADP + Phosphate + L-Glutamine + H+  (cytosol)
   Genes: edu:LIU_11795

6. GLUN, EC 3.5.1.2, 3.5.1.38, 6.3.5.4
   H2O + L-Glutamine → NH3 + L-Glutamate  (cytosol)
   Genes: haxi:HAALTHF_04080n or edu:LIU_07810 or edu:LIU_07805 or nfn:NFRAN_0026

7. Glucosamine--Fructose-6-Phosphate Aminotransferase (Isomerizing), EC 2.6.1.16
   L-Glutamine + D-fructose-6-phosphate ⇌ L-Glutamate + D-Glucosamine phosphate  (cytosol)
   Genes: lfb:C1X05_09295 or pit:PIN17_A1330 or edu:LIU_09480

8. ALT, EC 2.6.1.2
   2-Oxoglutarate + L-Alanine ⇌ Pyruvate + L-Glutamate  (cytosol)
   Genes: edu:LIU_06830

9. 2-oxoglutarate-glutamate aminotransferase, EC 2.6.1.1
   2-Oxoglutarate + L-Aspartate ⇌ L-Glutamate + Oxaloacetate  (cytosol)
   Genes: pfu:PF0522

10. Glutamate Dehydrogenase 2, EC 1.4.1.3, 1.4.1.4
   H2O + NADP + L-Glutamate ⇌ NADPH + NH3 + 2-Oxoglutarate + H+  (cytosol)
   Genes: edu:LIU_10070 or dms:E8L03_11935

11. GOGAT, EC 1.4.1.13
   NADP + 2 L-Glutamate ⇌ NADPH + 2-Oxoglutarate + L-Glutamine + H+  (cytosol)
   Genes: dms:E8L03_11935

12. AS, EC 6.3.5.4
   H2O + ATP + L-Aspartate + L-Glutamine → PPi + AMP + L-Glutamate + 2 H+ + L-Asparagine  (cytosol)
   Genes: edu:LIU_09985

13. ASNN, EC 3.5.1.1, 3.5.1.38
   L-Asparagine + H2O → NH3 + L-Aspartate  (cytosol)
   Genes: edu:LIU_11925 or ftn:FTN_0588 or lec:LGMK_02530

14. ARGSS, EC 6.3.4.5
   ATP + L-Aspartate + Citrulline → PPi + AMP + 2 H+ + L-Argininosuccinate  (cytosol)
   Genes: edu:LIU_01615

15. 2-(Nomega-L-arginino)succinate arginine-lyase (fumarate-forming), EC 4.3.2.1
   L-Argininosuccinate ⇌ L-Arginine + Fumarate  (cytosol)
   Genes: edu:LIU_01610

16. Aspartate Racemase, EC 5.1.1.13
   L-Aspartate ⇌ D-Aspartate  (cytosol)
   Genes: edu:LIU_09535

17. L-ASPARTATE-OXIDASE-RXN, EC 1.4.3.16, 1.4.3.2
   H2O + O2 + L-Aspartate → NH3 + H2O2 + Oxaloacetate  (cytosol)
   Genes: mps:MPTP_0899

18. L-Asparagine:2-oxo-acid aminotransferase, EC 2.6.1.14
   2-Oxo acid + L-Asparagine ⇌ 2-Oxosuccinamate + L-Amino acid  (cytosol)
   Genes: edu:LIU_10430

Genes: vni:VIBNI_A2557, edu:LIU_11795, edu:LIU_11925, ftn:FTN_0588, lec:LGMK_02530, haxi:HAALTHF_04080n, edu:LIU_07810, edu:LIU_07805, nfn:NFRAN_0026, lfb:C1X05_09295, pit:PIN17_A1330, edu:LIU_09480, edu:LIU_01610, edu:LIU_02910, edu:LIU_01615, edu:LIU_10430, edu:LIU_09985, edu:LIU_09535, edu:LIU_06830, pfu:PF0522, edu:LIU_10070, dms:E8L03_11935, mps:MPTP_0899